Thiamine metabolism - Staphylococcus aureus subsp. aureus 11819-97 (CA-MRSA)
KEGG pathway suz00730
Organism: Staphylococcus aureus subsp. aureus 11819-97 (CA-MRSA) (Prokaryotes > Bacteria > Bacilli > Staphylococcus)
Projected from a reference pathway through KEGG orthologs, so not all of it need apply to this organism.
Class: Metabolism > Metabolism of cofactors and vitamins

## Thiamine salvage pathway, HMP/HET => TMP (module M00899, complete in this genome)
Step 1: 5-(2-Hydroxyethyl)-4-methylthiazole => 4-Methyl-5-(2-phosphooxyethyl)thiazole. ATP + 5-(2-Hydroxyethyl)-4-methylthiazole <=> ADP + 4-Methyl-5-(2-phosphooxyethyl)thiazole (R04448, EC 2.7.1.50). Catalysed by hydroxyethylthiazole kinase: thiM (MS7_2108).
Step 2: New starting compound: 4-Amino-5-hydroxymethyl-2-methylpyrimidine => 4-Amino-2-methyl-5-(phosphooxymethyl)pyrimidine. ATP + 4-Amino-5-hydroxymethyl-2-methylpyrimidine <=> ADP + 4-Amino-2-methyl-5-(phosphooxymethyl)pyrimidine (R03471, EC 2.7.1.49). Catalysed by hydroxymethylpyrimidine/phosphomethylpyrimidine kinase: thiD (MS7_2109).
Step 3: 4-Amino-2-methyl-5-(phosphooxymethyl)pyrimidine => 4-Amino-5-hydroxymethyl-2-methylpyrimidine diphosphate. ATP + 4-Amino-2-methyl-5-(phosphooxymethyl)pyrimidine <=> ADP + 4-Amino-5-hydroxymethyl-2-methylpyrimidine diphosphate (R04509, EC 2.7.4.7). Catalysed by hydroxymethylpyrimidine/phosphomethylpyrimidine kinase: thiD.
Step 4: 4-Amino-5-hydroxymethyl-2-methylpyrimidine diphosphate + 4-Methyl-5-(2-phosphooxyethyl)thiazole => Thiamin monophosphate. 4-Amino-5-hydroxymethyl-2-methylpyrimidine diphosphate + 4-Methyl-5-(2-phosphooxyethyl)thiazole <=> Diphosphate + Thiamin monophosphate (R03223, EC 2.5.1.3). Catalysed by thiamine-phosphate pyrophosphorylase: thiE (MS7_2107).

## Further reactions
* Adenylyl-[sulfur-carrier protein] => Thiocarboxy-[sulfur-carrier protein]. [Enzyme]-S-sulfanylcysteine + Adenylyl-[sulfur-carrier protein] + Reduced acceptor <=> AMP + Thiocarboxy-[sulfur-carrier protein] + [Enzyme]-cysteine + Acceptor (R07461, EC 2.8.1.4). Catalysed by tRNA uracil 4-sulfurtransferase: thiI (MS7_1721).
* 4-Amino-5-hydroxymethyl-2-methylpyrimidine diphosphate + 2-(2-Carboxy-4-methylthiazol-5-yl)ethyl phosphate => Thiamin monophosphate. 4-Amino-5-hydroxymethyl-2-methylpyrimidine diphosphate + 2-(2-Carboxy-4-methylthiazol-5-yl)ethyl phosphate <=> Thiamin monophosphate + Diphosphate + CO2 (R10712, EC 2.5.1.3). Catalysed by thiamine-phosphate pyrophosphorylase: thiE.
* Thiamin monophosphate => Thiamine. Thiamin monophosphate + H2O <=> Thiamine + Orthophosphate (R02135, EC 3.1.3.1, 3.1.3.100). Catalysed by alkaline phosphatase: phoB (MS7_2632); ribosome biogenesis GTPase / thiamine phosphate phosphatase: rsgA (MS7_1179).
* Thiamine => Thiamin diphosphate. ATP + Thiamine <=> AMP + Thiamin diphosphate (R00619, EC 2.7.6.2). Catalysed by thiamine pyrophosphokinase: MS7_1181.
* Thiamin diphosphate => Thiamin monophosphate. Thiamin diphosphate + H2O <=> Thiamin monophosphate + Orthophosphate (R00615, EC 3.6.1.-). Catalysed by ribosome biogenesis GTPase / thiamine phosphate phosphatase: rsgA.
* Thiamin diphosphate => Thiamin triphosphate. Thiamin diphosphate + ADP <=> Thiamin triphosphate + AMP (R11319, EC 2.7.4.3). Catalysed by adenylate kinase: adk (MS7_2249).
* Thiamine => 4-Amino-5-hydroxymethyl-2-methylpyrimidine + 5-(2-Hydroxyethyl)-4-methylthiazole. Thiamine + H2O <=> 4-Amino-5-hydroxymethyl-2-methylpyrimidine + 5-(2-Hydroxyethyl)-4-methylthiazole + H+ (R02133, EC 3.5.99.2). Catalysed by thiaminase (transcriptional activator TenA): tenA (MS7_2110).
* 4-Amino-5-aminomethyl-2-methylpyrimidine => 4-Amino-5-hydroxymethyl-2-methylpyrimidine. 4-Amino-5-aminomethyl-2-methylpyrimidine + H2O <=> 4-Amino-5-hydroxymethyl-2-methylpyrimidine + Ammonia (R09993, EC 3.5.99.2). Catalysed by thiaminase (transcriptional activator TenA): tenA.
* [Enzyme]-cysteine + L-Cysteine => [Enzyme]-S-sulfanylcysteine. [Enzyme]-cysteine + L-Cysteine <=> [Enzyme]-S-sulfanylcysteine + L-Alanine (R07460, EC 2.8.1.7). Catalysed by cysteine desulfurase: MS7_1638, MS7_1722.

## Compounds on the reference map, across all species
NAD+; Pyridoxal phosphate; Pyruvate; Glycine; Thiamin diphosphate; L-Tyrosine; L-Cysteine; D-Glyceraldehyde 3-phosphate; Thiamine; Thiamin monophosphate; 4-Amino-5-hydroxymethyl-2-methylpyrimidine; Thiamine acetic acid; Thiamin triphosphate; Aminoimidazole ribotide; 5-(2-Hydroxyethyl)-4-methylthiazole; 4-Methyl-5-(2-phosphooxyethyl)thiazole; 4-Amino-2-methyl-5-(phosphooxymethyl)pyrimidine; 4-Amino-5-hydroxymethyl-2-methylpyrimidine diphosphate; Thiamine aldehyde; 1-Deoxy-D-xylulose 5-phosphate; Iminoglycine; Sulfur-carrier protein; [Enzyme]-cysteine; [Enzyme]-S-sulfanylcysteine; Adenylyl-[sulfur-carrier protein]; Thiocarboxy-[sulfur-carrier protein]; N-Formyl-4-amino-5-aminomethyl-2-methylpyrimidine; 2-[(2R,5Z)-2-Carboxy-4-methylthiazol-5(2H)-ylidene]ethyl phosphate; 2-(2-Carboxy-4-methylthiazol-5-yl)ethyl phosphate; 4-Amino-5-aminomethyl-2-methylpyrimidine; ADP-5-ethyl-4-methylthiazole-2-carboxylate

## Modules complete in this genome
* Thiamine salvage pathway, HMP/HET => TMP (M00899)

## Related pathways
* Glycolysis / Gluconeogenesis; Purine metabolism; Glycine, serine and threonine metabolism; Cysteine and methionine metabolism; Phenylalanine, tyrosine and tryptophan biosynthesis; Vitamin B6 metabolism
